One subsystem of AGORA2 Escherichia coli DEC11D, a genome-scale metabolic model of Escherichia coli DEC11D, version 2.01: 15 reactions and 19 genes.

reaction | equation | compartment | EC | gene rule | PMID
Erythrose 4-phosphate dehydrogenase | D-Erythrose 4-phosphate + Water + Nicotinamide adenine dinucleotide <=> 4-Phospho-D-erythronate + 2 proton + Nicotinamide adenine dinucleotide - reduced | cytosol | 1.2.1.72 | 868189.3.1882.peg | -
Erythronate 4-phosphate (4per) dehydrogenase | 4-Phospho-D-erythronate + Nicotinamide adenine dinucleotide <=> proton + Nicotinamide adenine dinucleotide - reduced + 2-Oxo-3-hydroxy-4-phosphobutanoate | cytosol | 1.1.1.290 | 868189.3.3002_3.peg | -
O-Phospho-4-hydroxy-L-threonine:2-oxoglutarate aminotransferase | L-glutamate + 2-Oxo-3-hydroxy-4-phosphobutanoate <=> 2-Oxoglutarate + O-Phospho-4-hydroxy-L-threonine | cytosol | 2.6.1.52 | 868189.3.1353.peg | -
4-Hydroxy-L-threonine synthase | Water + O-Phospho-4-hydroxy-L-threonine => 4-Hydroxy-L-threonine + hydrogenphosphate | cytosol | 4.2.3.1 | BE97_RS22635 or WP_000781067.1 | -
NAD-dependent threonine 4-phosphate dehydrogenase | Nicotinamide adenine dinucleotide + O-Phospho-4-hydroxy-L-threonine <=> 2-Amino-3-oxo-4-phosphonooxybutyrate + proton + Nicotinamide adenine dinucleotide - reduced | cytosol | 1.1.1.262 | 868189.3.431_6.peg | -
4-hydroxythreonine-4-phosphate dehydrogenase | 2-Amino-3-oxo-4-phosphonooxybutyrate + proton => 3-Amino-2-oxopropyl phosphate + Carbon dioxide | cytosol | 1.1.1.262 | WP_000241259.1 or BE97_RS22405 | -
pyridoxine 5-phosphate synthase | 3-Amino-2-oxopropyl phosphate + 1-deoxy-D-xylulose 5-phosphate => 2 Water + proton + Pyridoxine 5-phosphate + hydrogenphosphate | cytosol | 2.6.99.2 | 868189.3.3290.peg | -
Pyridoxine 5-Phosphate Oxidase | O2 + Pyridoxine 5-phosphate => Hydrogen peroxide + Pyridoxal 5-phosphate | cytosol | 1.4.3.5 | 868189.3.2124.peg | -
Pyridoxal 5-Phosphate Phosphatase | Water + Pyridoxal 5-phosphate => hydrogenphosphate + Pyridoxal | cytosol | 3.1.3.74 | 868189.3.1160_16.peg | -
Pyridoxal Kinase | ATP + Pyridoxal => ADP + proton + Pyridoxal 5-phosphate | cytosol | 2.7.1.35 | 868189.3.2122_11.peg or 868189.3.3087_11.peg | -
pyridoxine 5-phosphate oxidase (anaerboic | Nicotinamide adenine dinucleotide + Pyridoxine 5-phosphate => proton + Nicotinamide adenine dinucleotide - reduced + Pyridoxal 5-phosphate | cytosol | 1.4.3.5 | - | -
4-(phosphonooxy)threonine:NAD oxidoreductase | Nicotinamide adenine dinucleotide + O-Phospho-4-hydroxy-L-threonine <=> 3-Amino-2-oxopropyl phosphate + Carbon dioxide + Nicotinamide adenine dinucleotide - reduced | cytosol | - | BE97_RS22405 or WP_000241259.1 | -
Pyridoxamine Kinase | ATP + Pyridoxamine => ADP + proton + Pyridoxamine 5-phosphate | cytosol | 2.7.1.35 | (BE97_RS10260 or BE97_RS14640 or WP_000789751.1) or (WP_000241660.1 or BE97_RS22640) | -
Pyridoxamine 5-Phosphate Oxidase | Water + O2 + Pyridoxamine 5-phosphate => Hydrogen peroxide + Ammonium + Pyridoxal 5-phosphate | cytosol | 1.4.3.5 | BE97_RS14630 | -
Pyridoxine Kinase | ATP + Pyridoxine => ADP + proton + Pyridoxine 5-phosphate | cytosol | 2.7.1.35 | (BE97_RS10260 or WP_000789751.1 or BE97_RS14640) or (BE97_RS22640 or WP_000241660.1) | -

Genes: BE97_RS22635, WP_000781067.1, WP_000241259.1, BE97_RS22405, 868189.3.1882.peg, 868189.3.1353.peg, 868189.3.2124.peg, 868189.3.3290.peg, 868189.3.3002_3.peg, 868189.3.431_6.peg, BE97_RS14630, BE97_RS10260, BE97_RS14640, WP_000789751.1, WP_000241660.1, BE97_RS22640, 868189.3.2122_11.peg, 868189.3.3087_11.peg, 868189.3.1160_16.peg

Subsystem: Vitamin B6 metabolism